AGORA2 Clostridium papyrosolvens C7: Vitamin B2 metabolism
Organism: Clostridium papyrosolvens C7
10 reactions and 9 genes.

reaction | equation | compartment | EC | gene rule | PMID
DB4PS: 3,4-Dihydroxy-2-butanone-4-phosphate synthase | D-ribulose 5-phosphate(2-) -> 3,4-dihydroxy-2-butanone 4-phosphate + Formate + H+ | cytosol | 4.1.99.12 | L323_RS25380 and L323_RS25380 | -
RBFSa: riboflavin synthase | 4-(1-D-Ribitylamino)-5-aminouracil + 3,4-dihydroxy-2-butanone 4-phosphate -> 6,7-Dimethyl-8-(1-D-ribityl)lumazine + 2 H2O + phosphate | cytosol | 2.5.1.9 | L323_RS25385 | -
RBFSb: riboflavin synthase | 2 6,7-Dimethyl-8-(1-D-ribityl)lumazine -> 4-(1-D-Ribitylamino)-5-aminouracil + Riboflavin | cytosol | 2.5.1.9 | L323_RS25375 | -
RBFK: Riboflavin Kinase | ATP + Riboflavin -> ADP + FMN + H+ | cytosol | 2.7.1.26 | L323_RS38185 and L323_RS38185 | -
FMNAT: FMN Adenylyltransferase | ATP + FMN + H+ -> FAD + Diphosphate | cytosol | 2.7.7.2 | L323_RS38185 and L323_RS38185 | -
GTPCII: GTP cyclohydrolase II | GTP + 3 H2O -> 2,5-Diamino-6-hydroxy-4-(5-phosphoribosylamino)-pyrimidine + Formate + 2 H+ + Diphosphate | cytosol | 3.5.4.25 | L323_RS25380 | -
DHPPDA: diaminohydroxyphosphoribosylaminopyrimidine deaminase | 2,5-Diamino-6-hydroxy-4-(5-phosphoribosylamino)-pyrimidine + H2O + H+ -> 5-Amino-6-(5-phosphoribosylamino)uracil + Ammonium | cytosol | 3.5.4.26 | L323_RS25370 and L323_RS25370 | -
APRAUR: 5-amino-6-(5-phosphoribosylamino)uracil reductase | 5-Amino-6-(5-phosphoribosylamino)uracil + H+ + NADPH -> 5-Amino-6-(5-phosphoribitylamino)uracil + NADP+ | cytosol | 1.1.1.193 | L323_RS25370 | -
GTPDPK: GTP diphosphokinase | ATP + GTP -> AMP + Guanosine 3-diphosphate 5-triphosphate + H+ | cytosol | 2.7.6.5 | L323_RS25720 or L323_RS36070 | -
NTD5_a: 5-Nucleotidase (dTMP) | H2O + NMN -> phosphate + N-Ribosylnicotinamide | cytosol | 3.1.3.35, 3.1.3.5, 3.1.3.89 | L323_RS30315 or L323_RS31580 | -